# Cardiolipin Biosynthesis CL(18:1(11Z)/18:2(9Z,12Z)/18:2(9Z,12Z)/16:1(9Z)) (SMP0094158, PW095179)

Organism: Rattus norvegicus
Category: Metabolite Pathway / Metabolic

## Reactions and transport
1. NADH + Dihydroxyacetone phosphate + Hydrogen Ion => NAD + Glycerol 3-phosphate; catalysed by Glycerol-3-phosphate dehydrogenase [NAD(+)], cytoplasmic (Gpd1l)
2. Glycerol 3-phosphate + cis-Vaccenoyl-CoA => Coenzyme A + LPA(18:1(11Z)/0:0); catalysed by Glycerol-3-phosphate acyltransferase 2, mitochondrial (Gpat2)
3. Linoleoyl-CoA + LPA(18:1(11Z)/0:0) => Coenzyme A + PA(18:1(11Z)/18:2(9Z,12Z)); catalysed by 1-acylglycerol-3-phosphate O-acyltransferase 1
4. Transport: PA(18:1(11Z)/18:2(9Z,12Z)) [Mitochondrial Outer Membrane] => PA(18:1(11Z)/18:2(9Z,12Z)) [Mitochondrial Inner Membrane]
5. PA(18:1(11Z)/18:2(9Z,12Z)) + Cytidine triphosphate => CDP-DG(18:1(11Z)/18:2(9Z,12Z)) + Pyrophosphate; catalysed by Phosphatidate cytidylyltransferase (Cds2); EC 2.7.7.41
6. CDP-DG(18:1(11Z)/18:2(9Z,12Z)) + Glycerol 3-phosphate => Cytidine monophosphate + PGP(18:1(11Z)/18:2(9Z,12Z)); catalysed by CDP-diacylglycerol--glycerol-3-phosphate 3-phosphatidyltransferase (Pgs1); EC 2.7.8.5
7. PGP(18:1(11Z)/18:2(9Z,12Z)) + Water => PG(18:1(11Z)/18:2(9Z,12Z)) + Phosphate; catalysed by Phosphatidylglycerophosphatase and protein-tyrosine phosphatase 1 (Ptpmt1)
8. CDP-DG(18:2(9Z,12Z)/16:1(9Z)) + PG(18:1(11Z)/18:2(9Z,12Z)) => CL(18:1(11Z)/18:2(9Z,12Z)/18:2(9Z,12Z)/16:1(9Z)) + Cytidine monophosphate; catalysed by Cardiolipin synthase (CMP-forming) (Crls1)

## Linked pathways
Glycolysis via Dihydroxyacetone phosphate

## Proteins
Phosphatidate cytidylyltransferase (Cds2, G3V8W2); Phosphatidylglycerophosphatase and protein-tyrosine phosphatase 1 (Ptpmt1, G3V7B6); CDP-diacylglycerol--glycerol-3-phosphate 3-phosphatidyltransferase (Pgs1, D4A5W8); Cardiolipin synthase (CMP-forming) (Crls1, Q5U2V5); Glycerol-3-phosphate dehydrogenase [NAD(+)] (Gpd1l, D3ZAP9); Glycerol-3-phosphate acyltransferase 2, mitochondrial (Gpat2, D3ZI76); 1-acylglycerol-3-phosphate O-acyltransferase 1

## Metabolites
CDP-DG(18:1(11Z)/18:2(9Z,12Z)); CDP-DG(18:2(9Z,12Z)/16:1(9Z)); CL(18:1(11Z)/18:2(9Z,12Z)/18:2(9Z,12Z)/16:1(9Z)); Coenzyme A; Cytidine monophosphate; Cytidine triphosphate; Dihydroxyacetone phosphate; Glycerol 3-phosphate; Hydrogen Ion; LPA(18:1(11Z)/0:0); Linoleoyl-CoA; NAD; NADH; PA(18:1(11Z)/18:2(9Z,12Z)); PG(18:1(11Z)/18:2(9Z,12Z)); PGP(18:1(11Z)/18:2(9Z,12Z)); Phosphate; Pyrophosphate; Water; cis-Vaccenoyl-CoA

## Description
Cardiolipin (CL) is an important component of the inner mitochondrial membrane where it constitutes about 20% of the total lipid composition. It is essential for the optimal function of numerous enzymes that are involved in mitochondrial energy metabolism (Wikipedia). Cardiolipin biosynthesis occurs mainly in the mitochondria, but there also exists an alternative synthesis route for CDP-diacylglycerol that takes place in the endoplasmic reticulum. This second route may supplement this pathway. All membrane-localized enzymes are coloured dark green in the image. First, dihydroxyacetone phosphate (or glycerone phosphate) from glycolysis is used by the cytosolic enzyme glycerol-3-phosphate dehydrogenase [NAD(+)] to synthesize sn-glycerol 3-phosphate. Second, the mitochondrial outer membrane enzyme glycerol-3-phosphate acyltransferase esterifies an acyl-group to the sn-1 position of sn-glycerol 3-phosphate to form 1-acyl-sn-glycerol 3-phosphate (lysophosphatidic acid or LPA). Third, the enzyme 1-acyl-sn-glycerol-3-phosphate acyltransferase converts LPA into phosphatidic acid (PA or 1,2-diacyl-sn-glycerol 3-phosphate) by esterifying an acyl-group to the sn-2 position of the glycerol backbone. PA is then transferred to the inner mitochondrial membrane to continue cardiolipin synthesis. Fourth, magnesium-dependent phosphatidate cytidylyltransferase catalyzes the conversion of PA into CDP-diacylglycerol. Fifth, CDP-diacylglycerol--glycerol-3-phosphate 3-phosphatidyltransferase synthesizes phosphatidylglycerophosphate (PGP). Sixth, phosphatidylglycerophosphatase and protein-tyrosine phosphatase dephosphorylates PGP to form phosphatidylglycerol (PG). Last, cardiolipin synthase catalyzes the synthesis of cardiolipin by transferring a phosphatidyl group from a second CDP-diacylglycerol to PG. It requires a divalent metal cation cofactor.

## References
PMID 15057822, PMID 22673903, PMID 15489334, PMID 15632090